iBif452.V01.00 (beatrizgj/MDPbiomeGEM): Reactions with no subsystem
Organism: an organism or community that the file does not name
50 reactions and 58 genes.

1. Valine-pyruvate aminotransferase (VPAMT)
   L-Alanine_C3H7NO2 + 3-Methyl-2-oxobutanoate_C5H8O3 -> Pyruvate_C3H4O3 + L-Valine_C5H11NO2  (cytosol)
   Genes: BIFADO_01153

2. GTP:pyruvate 2-O-phosphotransferase (RHEA_30298)
   Pyruvate_C3H4O3 + GTP_C10H16N5O14P3 <-> Phosphoenolpyruvate_C3H5O6P + GDP_C10H15N5O11P2 + H+  (cytosol)
   Genes: BIFADO_01342

3. dATP:pyruvate 2-O-phosphotransferase (RHEA_30730)
   Pyruvate_C3H4O3 + dATP_C10H16N5O12P3 <-> Phosphoenolpyruvate_C3H5O6P + dADP_C10H15N5O9P2 + H+  (cytosol)
   Genes: BIFADO_01342

4. dGTP:pyruvate 2-O-phosphotransferase (RHEA_30794)
   Pyruvate_C3H4O3 + dGTP_C10H16N5O13P3 <-> Phosphoenolpyruvate_C3H5O6P + dGDP_C10H15N5O10P2 + H+  (cytosol)
   Genes: BIFADO_01342

5. Biomass
   0.001831 NAD+_C21H27N7O14P2 + 0.000447 NADP+_C21H28N7O17P3 + 0.011843 Ammonium_H3N + 0.5137 L-Alanine_C3H7NO2 + 0.2632 L-Glutamate_C5H9NO4 + 0.2411 L-Aspartate_C4H7NO4 + 0.2632 L-Glutamine_C5H10N2O3 + 0.000223 5,10-Methylenetetrahydrofolate_C20H23N7O6 + 0.6126 Glycine_C2H5NO2 + 0.05684 L-Tryptophan_C11H12N2O2 + 0.09474 L-Histidine_C6H9N3O2 + 0.1759 L-Phenylalanine_C9H11NO2 + 0.1379 L-Tyrosine_C9H11NO3 + 0.09158 L-Cysteine_C3H7NO2S + 0.000223 10-Formyltetrahydrofolate_C20H23N7O7 + 0.1441 UTP_C9H15N2O15P3 + 0.1335 CTP_C9H16N3O14P3 + 0.02702 dCTP_C9H16N3O13P3 + 0.2151 GTP_C10H16N5O14P3 + 0.02702 dGTP_C10H16N5O13P3 + 0.02617 dATP_C10H16N5O12P3 + 0.124 Crosslinked peptideglycan_C203H318N28O87P2 + 0.1537 L-Methionine_C5H11NO2S + 0.4232 L-Valine_C5H11NO2 + 0.2905 L-Isoleucine_C6H13NO2 + 0.02617 dTTP_C10H17N2O14P3 + 0.404 L-Leucine_C6H13NO2 + 0.3432 L-Lysine_C6H14N2O2 + 45 ATP_C10H16N5O13P3 + 0.2958 L-Arginine_C6H14N4O2 + 0.2537 L-Threonine_C4H9NO3 + 0.2211 L-Proline_C5H9NO2 + 0.2158 L-Serine_C3H7NO3 + 0.1294 capsular polysaccharide linkage unit, LPL specific_C30H59O32P1 + 45 H2O_H2O + 0.2411 L-Asparagine_C4H8N2O3 -> 0.7739 Diphosphate_H4O7P2 + 45 ADP_C10H15N5O10P2 + 45 H+ + 45 Phosphate_H3O4P  (cytosol)

6. Nucleoside triphosphate pyrophosphorylase (itp) (NTPP91)
   UTP_C9H15N2O15P3 + H2O_H2O <-> Diphosphate_H4O7P2 + UMP_C9H13N2O9P + H+  (cytosol)
   Genes: BIFADO_00455

7. CPS synthase complex,  LPL specific (CPSS_LPL2)
   UDPglucose_C15H24N2O17P2 + UDPgalactose_C15H24N2O17P2 + 2 dTDP-L-rhamnose_C16H26N2O15P2 + 4 H2O_H2O <-> UMP_C9H13N2O9P + UDP_C9H14N2O12P2 + 2 dTDP_C10H16N2O11P2 + 5 H+ + capsular polysaccharide linkage unit, LPL specific_C30H59O32P1  (cytosol)
   Genes: BIFADO_01845

8. Asp-tRNA(Asn):L-glutamine amido-ligase (ADP-forming) (RHEA_14516)
   L-Glutamine_C5H10N2O3 + ATP_C10H16N5O13P3 + L-aspartyl-tRNAAsn_C14H22NO13PR + H2O_H2O <-> L-Glutamate_C5H9NO4 + ADP_C10H15N5O10P2 + 2 H+ + Asn-tRNAAsn_C14H23N2O12PR + Phosphate_H3O4P  (cytosol)
   Genes: BIFADO_01704 and BIFADO_01703 and BIFADO_01702

9. Succinylornithine transaminase (SOTA11)
   L-Glutamate_C5H9NO4 + N2-Acetyl-L-ornithine_C7H14N2O3 <-> Ornithine_C5H12N2O2 + N-Acetyl-L-Glutamate_C7H11NO5  (cytosol)
   Genes: BIFADO_01956

10. 4-hydroxyglutamate transaminase (RHEA_10483)
   2-Oxoglutarate_C5H6O5 + Erythro-4-hydroxy-L-Glutamate_C5H9NO5 <-> L-Glutamate_C5H9NO4 + D-4-hydroxy-2-Oxoglutarate_C5H6O6  (cytosol)
   Genes: BIFADO_00411

11. Branched-chain-amino-acid aminotransferase, cytosolic (BAT2_4)
   L-Glutamate_C5H9NO4 + 2-oxo-4-methylthiobutanoate_C5H8O3S -> 2-Oxoglutarate_C5H6O5 + L-Methionine_C5H11NO2S  (cytosol)
   Genes: BIFADO_00813

12. Glutamate synthase [NADH] (RHEA_13756)
   NADH_C21H29N7O14P2 + 2-Oxoglutarate_C5H6O5 + L-Glutamine_C5H10N2O3 -> NAD+_C21H27N7O14P2 + 2 L-Glutamate_C5H9NO4  (cytosol)
   Genes: BIFADO_01257 and BIFADO_01258

13. Dihydrolipoyl dehydrogenase, mitochondrial (LPD1)
   NAD+_C21H27N7O14P2 + Dihydrolipoamide_C8H17NOS2 -> NADH_C21H29N7O14P2 + Lipoamide_C8H15NOS2  (cytosol)
   Genes: BIFADO_01971

14. Pyrroline-5-carboxylate reductase (PRO3_3)
   NADH_C21H29N7O14P2 + L-1-pyrroline-3-hydroxy-5-carboxylate_C5H7NO3 -> NAD+_C21H27N7O14P2 + trans-4-hydroxy-L-proline_C5H9NO3  (cytosol)
   Genes: BIFADO_00930

15. phenylalanine dehydrogenase (RHEA_21411)
   NAD+_C21H27N7O14P2 + L-Phenylalanine_C9H11NO2 + H2O_H2O <-> NADH_C21H29N7O14P2 + Ammonium_H3N + Phenylpyruvate_C9H8O3 + H+  (cytosol)
   Genes: BIFADO_00411 and BIFADO_02243

16. D-xylulose reductase (RHEA_20436)
   NADH_C21H29N7O14P2 + D-Xylulose_C5H10O5 + H+ <-> NAD+_C21H27N7O14P2 + Xylitol_C5H12O5  (cytosol)
   Genes: BIFADO_00566

17. NAD transhydrogenase (NADTRHD1)
   NAD+_C21H27N7O14P2 + NADPH_C21H30N7O17P3 -> NADH_C21H29N7O14P2 + NADP+_C21H28N7O17P3  (cytosol)
   Genes: BIFADO_01284 and BIFADO_01285 and BIFADO_01286

18. flavodoxin reductase (NADPH) (FLDR), EC 1.19.1.1, 1.19.1.
   NADP+_C21H28N7O17P3 + 2 Reduced ferredoxin_X + H+ <-> NADPH_C21H30N7O17P3 + 2 Oxidized ferredoxin_X  (cytosol)
   Genes: BIFADO_00222

19. Pyrroline-5-carboxylate reductase (PRO3_2)
   NADPH_C21H30N7O17P3 + L-1-pyrroline-3-hydroxy-5-carboxylate_C5H7NO3 -> NADP+_C21H28N7O17P3 + trans-4-hydroxy-L-proline_C5H9NO3  (cytosol)
   Genes: BIFADO_00930

20. flavodoxin reductase (NADPH) (FLDR1)
   NADPH_C21H30N7O17P3 + flavodoxin (oxidized)_X + H+ -> NADP+_C21H28N7O17P3 + flavodoxin (reduced)_XH2  (cytosol)
   Genes: BIFADO_00222

21. O-succinylhomoserine (thiol)-lyase (YML082W)
   O-Succinyl-L-homoserine_C8H13NO6 <-> Ammonium_H3N + 2-Oxobutanoate_C4H6O3 + Succinate_C4H6O4 + H+  (cytosol)
   Genes: BIFADO_00780

22. dCTP deaminase (RHEA_30338)
   CTP_C9H16N3O14P3 + H+ + H2O_H2O <-> Ammonium_H3N + UTP_C9H15N2O15P3  (cytosol)
   Genes: BIFADO_01442

23. NAD-dependent deacetylase (RHEA_12175)
   Ammonium_H3N + D-Fructose 6-phosphate_C6H13O9P -> D-Glucosamine 6-phosphate_C6H14NO8P + H2O_H2O  (cytosol)
   Genes: BIFADO_01427

24. cystathionine beta-synthase (RHEA_10115)
   L-Homocysteine_C4H9NO2S + L-Serine_C3H7NO3 <-> L-Cystathionine_C7H14N2O4S + H2O_H2O  (cytosol)
   Genes: BIFADO_00778

25. ribonucleoside hydrolase (RHEA_18672)
   Adenosine_C10H13N5O4 + H2O_H2O <-> D-Ribose_C5H10O5 + Adenine_C5H5N5  (cytosol)
   Genes: BIFADO_01739

26. ribonucleoside hydrolase (RHEA_30774)
   Guanosine_C10H13N5O5 + H2O_H2O <-> D-Ribose_C5H10O5 + Guanine_C5H5N5O  (cytosol)
   Genes: BIFADO_01739

27. guanine phosphoribosyltransferase (GUAPRT1)
   5-Phospho-alpha-D-ribose 1-diphosphate_C5H13O14P3 + Guanine_C5H5N5O -> Diphosphate_H4O7P2 + GMP_C10H14N5O8P  (cytosol)
   Genes: BIFADO_01325

28. ATP-dependent DNA helicase (RHEA_13068)
   ATP_C10H16N5O13P3 + H2O_H2O -> ADP_C10H15N5O10P2 + H+ + Phosphate_H3O4P  (cytosol)
   Genes: BIFADO_00312 and BIFADO_00391 and BIFADO_00421 and BIFADO_01324 and BIFADO_00781 and BIFADO_01194 and BIFADO_01195 and BIFADO_01795 and BIFADO_02299 and BIFADO_02407

29. Glu-tRNA(Gln):L-glutamine amido-ligase(ADP-forming) (RHEA_17524)
   L-Glutamine_C5H10N2O3 + ATP_C10H16N5O13P3 + L-Glutamyl-tRNAGln_C20H28N6O13PR + H2O_H2O <-> L-Glutamate_C5H9NO4 + ADP_C10H15N5O10P2 + 2 H+ + Gln-tRNAGln_C20H29N7O12PR + Phosphate_H3O4P  (cytosol)
   Genes: BIFADO_01704 and BIFADO_01703 and BIFADO_01702

30. dihydrofolate synthase (DHFS1)
   L-Glutamate_C5H9NO4 + Dihydropteroate_C14H14N6O3 + ATP_C10H16N5O13P3 -> 7,8-Dihydrofolate_C19H21N7O6 + ADP_C10H15N5O10P2 + H+ + Phosphate_H3O4P  (cytosol)
   Genes: BIFADO_02187

31. 5-formyltetrahydrofolate cyclo-ligase (RHEA_10491)
   5-Formyltetrahydrofolate_C20H23N7O7 + ATP_C10H16N5O13P3 <-> ADP_C10H15N5O10P2 + 5,10-Methenyltetrahydrofolate_C20H21N7O6 + Phosphate_H3O4P  (cytosol)
   Genes: BIFADO_00533

32. fructose-6-phosphate phosphoketolase (F6PP_bifido_shunt)
   Phosphate_H3O4P + D-Fructose 6-phosphate_C6H13O9P -> Acetyl phosphate_C2H5O5P + D-Erythrose 4-phosphate_C4H9O7P + H2O_H2O  (cytosol)
   Genes: BIFADO_01330

33. peptidoglycan glycosyltransferase (RXN_11302)
   Undecaprenyl-diphospho-N-acetylmuramoyl-(N-acetylglucosamine)-L-ala-D-glu-meso-2,6-diaminopimeloyl-D-ala-D-ala_C95H156N8O28P2 + 2 H2O_H2O -> Undecaprenyl diphosphate_C55H92O7P2 + 2 D-Alanine_C3H7NO2 + Crosslinked peptideglycan_C203H318N28O87P2  (cytosol)
   Genes: BIFADO_00666

34. N-Acetyl-D-glucosamine(anhydrous)N-Acetylmuramyl-tripeptide beta -1,4-N-acetylglucosaminidase (AGM3PH1)
   N-Acetyl-D-glucosamine(anhydrous)N-Acetylmuramyl-tripeptide_C34H52N6O19 + H2O_H2O -> 1,6-anhydrous-N-Acetylmuramyl-tripeptide_C26H39N5O14 + N-Acetyl-D-glucosamine_C8H15NO6  (cytosol)
   Genes: BIFADO_01005

35. NAD synthase (Ammonium) (RHEA_24387)
   L-Glutamine_C5H10N2O3 + Deamino-NAD+_C21H26N6O15P2 + ATP_C10H16N5O13P3 + H2O_H2O -> NAD+_C21H27N7O14P2 + Diphosphate_H4O7P2 + AMP_C10H14N5O7P + L-Glutamate_C5H9NO4 + H+  (cytosol)
   Genes: BIFADO_02025

36. Thiamin hydrolase (RHEA_17512)
   Thiamin_C12H17N4OS + H2O_H2O <-> 4-Amino-5-hydroxymethyl-2-methylpyrimidine_C6H9N3O + 4-Methyl-5-(2-hydroxyethyl)-thiazole_C6H9NOS + H+  (cytosol)
   Genes: BIFADO_00090 and BIFADO_01987

37. Kestose (KESTOASE)
   Kestose_C18H32O16c + 2 H2O_H2O -> D-Glucose_C6H12O6 + 2 D-Fructose_C6H12O6  (cytosol)

38. polyphosphate glucokinase (HEX4)
   ATP_C10H16N5O13P3 + D-Glucose_C6H12O6 -> ADP_C10H15N5O10P2 + H+ + D-Glucose 6-phosphate_C6H13O9P  (cytosol)
   Genes: BIFADO_01985

39. Inositol-3-phosphate synthase (INO1)
   D-Glucose 6-phosphate_C6H13O9P -> 1D-myo-inositol 3-phosphate_C6H11O9P  (cytosol)
   Genes: BIFADO_00359

40. phenylalanine transaminase (PHETA)
   2-Oxoglutarate_C5H6O5 + L-Phenylalanine_C9H11NO2 -> L-Glutamate_C5H9NO4 + Phenylpyruvate_C9H8O3  (cytosol)
   Genes: BIFADO_00411 and BIFADO_02243 Closed in the default model.

41. aspartate racemase (RHEA_14976)
   L-Aspartate_C4H7NO4 <-> D-Aspartate_C4H7NO4  (cytosol)
   Genes: BIFADO_02186

42. Tryptophan synthase (TRP5)
   1-(indol-3-yl)glycerol 3-phosphate_C11H14NO6P + L-Serine_C3H7NO3 -> L-Tryptophan_C11H12N2O2 + Glyceraldehyde 3-phosphate_C3H7O6P  (cytosol)
   Genes: BIFADO_01209 and BIFADO_01210

43. D-ribulose 5-phosphate,Glyceraldehyde 3-phosphate pyridoxal 5'-phosphate-lyase (RHEA_31510)
   D-Ribulose 5-phosphate_C5H11O8P + L-Glutamine_C5H10N2O3 + Glyceraldehyde 3-phosphate_C3H7O6P -> L-Glutamate_C5H9NO4 + Pyridoxal 5'-phosphate_C8H10NO6P + H+ + 3 H2O_H2O + Phosphate_H3O4P  (cytosol)
   Genes: BIFADO_01573 and BIFADO_01572

44. 5-methyltetrahydropteroyltriglutamate-homocysteine methyltransferase (RHEA_21199)
   L-Homocysteine_C4H9NO2S + 5-Methyltetrahydropteroyltri-L-glutamate_C30H39N9O12 -> Tetrahydropteroyltri-L-glutamate_C29H37N9O12 + L-Methionine_C5H11NO2S  (cytosol)
   Genes: BIFADO_01250

45. cystathionine gamma-synthase (RHEA_30934)
   L-Cysteine_C3H7NO2S + O-Acetyl-L-homoserine_C6H11NO4 -> Acetate_C2H4O2 + L-Cystathionine_C7H14N2O4S + H+  (cytosol)
   Genes: BIFADO_00780

46. O-acetylhomoserine sulfhydrylase (MET17_1)
   O-Acetyl-L-homoserine_C6H11NO4 + Methanethiol_CH4S -> Acetate_C2H4O2 + L-Methionine_C5H11NO2S  (cytosol)
   Genes: BIFADO_00682 and BIFADO_00920

47. dihydroorotic acid (menaquinone-8) (DHORD8)
   Fumarate_C4H4O4 + (S)-Dihydroorotate_C5H6N2O4 -> Orotate_C5H4N2O4 + Succinate_C4H6O4  (cytosol)
   Genes: BIFADO_01242 and BIFADO_01818

48. Thiamine pyrophosphokinase (THI80_1)
   ATP_C10H16N5O13P3 + Thiamin_C12H17N4OS -> AMP_C10H14N5O7P + Thiamin Diphosphate_C12H18N4O7P2S  (cytosol)
   Genes: BIFADO_02177

49. Thiamine pyrophosphokinase (THI80_2)
   Thiamin Diphosphate_C12H18N4O7P2S + ATP_C10H16N5O13P3 -> ADP_C10H15N5O10P2 + Thiamin Triphosphate_C12H19N4O10P3S  (cytosol)
   Genes: BIFADO_02177

50. maltose alpha-D-glucosyltransferase/ alpha-amylase (RHEA_15148)
   Maltose_C12H22O11 <-> Trehalose_C12H22O11  (cytosol)
   Genes: BIFADO_02485